Cardiolipin Biosynthesis CL(i-14:0/i-14:0/i-17:0/a-21:0) (SMP0062494, PW063446)

Organism: Homo sapiens
Category: Disease

Description
Cardiolipin (CL) is an important component of the inner mitochondrial membrane where it constitutes about 20% of the total lipid composition. It is essential for the optimal function of numerous enzymes that are involved in mitochondrial energy metabolism. (Wikipedia) Cardiolipin biosynthesis occurs mainly in the mitochondria, but there also exists an alternative synthesis route for CDP-diacylglycerol that takes place in the endoplasmic reticulum. This second route may supplement this pathway. All membrane-localized enzymes are coloured dark green in the image. First, dihydroxyacetone phosphate (or glycerone phosphate) from glycolysis is used by the cytosolic enzyme glycerol-3-phosphate dehydrogenase [NAD(+)] to synthesize sn-glycerol 3-phosphate. Second, the mitochondrial outer membrane enzyme glycerol-3-phosphate acyltransferase esterifies an acyl-group to the sn-1 position of sn-glycerol 3-phosphate to form 1-acyl-sn-glycerol 3-phosphate (lysophosphatidic acid or LPA). Third, the enzyme 1-acyl-sn-glycerol-3-phosphate acyltransferase converts LPA into phosphatidic acid (PA or 1,2-diacyl-sn-glycerol 3-phosphate) by esterifying an acyl-group to the sn-2 position of the glycerol backbone. PA is then transferred to the inner mitochondrial membrane to continue cardiolipin synthesis. Fourth, magnesium-dependent phosphatidate cytidylyltransferase catalyzes the conversion of PA into CDP-diacylglycerol. Fifth, CDP-diacylglycerol--glycerol-3-phosphate 3-phosphatidyltransferase synthesizes phosphatidylglycerophosphate (PGP). Sixth, phosphatidylglycerophosphatase and protein-tyrosine phosphatase dephosphorylates PGP to form phosphatidylglycerol (PG). Last, cardiolipin synthase catalyzes the synthesis of cardiolipin by transferring a phosphatidyl group from a second CDP-diacylglycerol to PG. It requires a divalent metal cation cofactor. Newly synthesized cardiolipins undergo remodeling, a process carried out by the enzyme tafazzin. A mutated tafazzin gene disrupts this post-synthetic remodeling and causes Barth syndrome (BTHS), an X-linked human disease (PMID: 16973164). BTHS patients seem to lack acyl specificity and consequently, many potential cardiolipin species can exist (PMID: 16226238).

Steps
1. NADH + Dihydroxyacetone phosphate + Hydrogen Ion => NAD + Glycerol 3-phosphate; catalyst: Glycerol-3-phosphate dehydrogenase [NAD(+)], cytoplasmic (GPD1)
2. Isotetradecanoyl-CoA + Glycerol 3-phosphate => Coenzyme A + LPA(i-14:0/0:0); catalyst: Glycerol-3-phosphate acyltransferase 1, mitochondrial (GPAM)
3. LPA(i-14:0/0:0) + Isotetradecanoyl-CoA => Coenzyme A + PA(i-14:0/i-14:0); catalyst: 1-acyl-sn-glycerol-3-phosphate acyltransferase epsilon (AGPAT5)
4. PA(i-14:0/i-14:0) + Cytidine triphosphate => CDP-DG(i-14:0/i-14:0) + Pyrophosphate; catalyst: Phosphatidate cytidylyltransferase 2 (CDS2); EC 2.7.7.41
5. CDP-DG(i-14:0/i-14:0) + Glycerol 3-phosphate => Cytidine monophosphate + PGP(i-14:0/i-14:0); catalyst: CDP-diacylglycerol--glycerol-3-phosphate 3-phosphatidyltransferase, mitochondrial (PGS1); EC 2.7.8.5
6. PGP(i-14:0/i-14:0) + Water => PG(i-14:0/i-14:0) + Phosphate; catalyst: Phosphatidylglycerophosphatase and protein-tyrosine phosphatase 1 (PTPMT1)
7. PG(i-14:0/i-14:0) + CDP-DG(i-17:0/a-21:0) => Cytidine monophosphate + CL(i-14:0/i-14:0/i-17:0/a-21:0); catalyst: Cardiolipin synthase (CRLS1)

Linked pathways
Glycolysis via Dihydroxyacetone phosphate

Proteins
Phosphatidate cytidylyltransferase 2 (CDS2, O95674); Cardiolipin synthase (CRLS1, Q9UJA2); CDP-diacylglycerol--glycerol-3-phosphate 3-phosphatidyltransferase, mitochondrial (PGS1, Q32NB8); Glycerol-3-phosphate acyltransferase 1, mitochondrial (GPAM, Q9HCL2); Glycerol-3-phosphate dehydrogenase [NAD(+)], cytoplasmic (GPD1, P21695); Phosphatidylglycerophosphatase and protein-tyrosine phosphatase 1 (PTPMT1, Q8WUK0); 1-acyl-sn-glycerol-3-phosphate acyltransferase epsilon (AGPAT5, Q9NUQ2)

Metabolites
CDP-DG(i-14:0/i-14:0); CDP-DG(i-17:0/a-21:0); CL(i-14:0/i-14:0/i-17:0/a-21:0); Coenzyme A; Cytidine monophosphate; Cytidine triphosphate; Dihydroxyacetone phosphate; Glycerol 3-phosphate; Hydrogen Ion; Isotetradecanoyl-CoA; LPA(i-14:0/0:0); NAD; NADH; PA(i-14:0/i-14:0); PG(i-14:0/i-14:0); PGP(i-14:0/i-14:0); Phosphate; Pyrophosphate; Water

References
PMID 16678169, PMID 21173190, PMID 22409430, PMID 18238778, PMID 16460752, PMID 24549054, PMID 7772607, PMID 14702039, PMID 17974005